Sulfur cycle - Marinobacter sp. LQ44
KEGG pathway mlq01320
Organism: Marinobacter sp. LQ44 (Prokaryotes > Bacteria > other Gammaproteobacteria > Marinobacter)
The steps and any description are KEGG's general ones. This genome's genes are matched to them by orthology.
Class: Pathway map

Sulfur is one of the six most common chemical elements CHNOPS that constitute living organisms. This map shows a biogeochemical cycle of sulfur compounds and how different microorganisms are responsible for chemical transformations under different environments including atmospheric, hydrospheric and lithospheric environments. Details of chemical reactions and responsible enzymes are shown in map00920 for Sulfur metabolism. Here chemical transformations are represented by KEGG modules, including sulfur reduction from elemental sulfur to hydrogen sulfide by sulfur-reducing bacteria and archaea, sulfide oxidation from hydrogen sulfide to elemental sulfur by sulfur-oxidizing phototrophs, sulfur oxidataion from thiosulfate to sulfate by sulfur-oxidizing chemotrophs, dissimilatory sulfate reduction by sulfate-reducing bacteria and archaea, and assimilatory sulfate reduction by both prokaryotes and eukaryotes excluding animals.

## Assimilatory sulfate reduction, sulfate => H2S (module M00176, partly present)
1) Sulfate => Adenylyl sulfate. ATP + Sulfate <=> Diphosphate + Adenylyl sulfate (R00529, EC 2.7.7.4). Catalysed by sulfate adenylyltransferase subunit 1: ASQ50_04965; sulfate adenylyltransferase subunit 2: ASQ50_04960, ASQ50_15970.
2) Adenylyl sulfate => 3'-Phosphoadenylyl sulfate. Reaction R00509. No gene is listed for this step.
3) 3'-Phosphoadenylyl sulfate => Sulfite. Thioredoxin + 3'-Phosphoadenylyl sulfate <=> Thioredoxin disulfide + Sulfite + Adenosine 3',5'-bisphosphate (R02021, EC 1.8.4.8). Catalysed by phosphoadenosine phosphosulfate reductase: ASQ50_00530.
4) Sulfite => Hydrogen sulfide. Hydrogen sulfide + 3 NADP+ + 3 H2O <=> Sulfite + 3 NADPH + 3 H+ (R00858, EC 1.8.1.2). Catalysed by sulfite reductase (NADPH) flavoprotein alpha-component: ASQ50_14195; sulfite reductase (NADPH) hemoprotein beta-component: ASQ50_00805.

## Further reactions
Thiosulfate => Sulfate. Thiosulfate + 5 H2O + 8 Ferricytochrome c <=> 2 Sulfate + 8 Ferrocytochrome c + 10 H+ (R10151). Catalysed by sulfur-oxidizing protein SoxY: ASQ50_12750.
Hydrogen sulfide => Sulfur. Hydrogen sulfide + 2 Ferricytochrome c <=> Sulfur + 2 Ferrocytochrome c + 2 H+ (R09499, EC 1.8.2.3). Catalysed by sulfide dehydrogenase [flavocytochrome c] flavoprotein chain: ASQ50_12760; cytochrome subunit of sulfide dehydrogenase: ASQ50_12765.

## Modules complete in this genome
Sulfide oxidation, sulfide => sulfur (M00985)
